# Glycolysis / Gluconeogenesis - Clavispora lusitaniae ATCC 42720
KEGG pathway clu00010
Organism: Clavispora lusitaniae ATCC 42720 (Eukaryotes > Fungi > Ascomycetes > Pichiomycetes)
Projected from a reference pathway through KEGG orthologs, so not all of it need apply to this organism.
Class: Metabolism > Carbohydrate metabolism

Glycolysis is the process of converting glucose into pyruvate and generating small amounts of ATP (energy) and NADH (reducing power). It is a central pathway that produces important precursor metabolites: six-carbon compounds of glucose-6P and fructose-6P and three-carbon compounds of glycerone-P, glyceraldehyde-3P, glycerate-3P, phosphoenolpyruvate, and pyruvate. Acetyl-CoA, another important precursor metabolite, is produced by oxidative decarboxylation of pyruvate. When the enzyme genes of this pathway are examined in completely sequenced genomes, the reaction steps of three-carbon compounds from glycerone-P to pyruvate form a conserved core module, which is found in almost all organisms and which sometimes contains operon structures in bacterial genomes. Gluconeogenesis is a synthesis pathway of glucose from noncarbohydrate precursors. It is essentially a reversal of glycolysis with minor variations of alternative paths.

Glycolysis (Embden-Meyerhof pathway), glucose => pyruvate (module M00001, complete in this genome)
1) alpha-D-Glucose => alpha-D-Glucose 6-phosphate. ATP + alpha-D-Glucose <=> ADP + alpha-D-Glucose 6-phosphate (R01786, EC 2.7.1.1). Catalysed by hexokinase: CLUG_02103, CLUG_02911, CLUG_05574.
2) alpha-D-Glucose 6-phosphate <=> D-Fructose 6-phosphate (R13199, EC 5.3.1.9). Catalysed by glucose-6-phosphate isomerase: CLUG_01139.
3) D-Fructose 6-phosphate => D-Fructose 1,6-bisphosphate. ATP + D-Fructose 6-phosphate <=> ADP + D-Fructose 1,6-bisphosphate (R00756, EC 2.7.1.11). Catalysed by 6-phosphofructokinase 1: CLUG_00984, CLUG_01811.
4) D-Fructose 1,6-bisphosphate <=> Glycerone phosphate + D-Glyceraldehyde 3-phosphate (R01068, EC 4.1.2.13). Catalysed by fructose-bisphosphate aldolase, class II: CLUG_02126.
5) Glycerone phosphate <=> D-Glyceraldehyde 3-phosphate. D-Glyceraldehyde 3-phosphate <=> Glycerone phosphate (R01015, EC 5.3.1.1). Catalysed by triosephosphate isomerase (TIM): CLUG_03683.
6) D-Glyceraldehyde 3-phosphate <=> 3-Phospho-D-glyceroyl phosphate. D-Glyceraldehyde 3-phosphate + Orthophosphate + NAD+ <=> 3-Phospho-D-glyceroyl phosphate + NADH + H+ (R01061, EC 1.2.1.12). Catalysed by glyceraldehyde 3-phosphate dehydrogenase (phosphorylating): CLUG_03423, CLUG_03499.
7) 3-Phospho-D-glyceroyl phosphate <=> 3-Phospho-D-glycerate. ATP + 3-Phospho-D-glycerate <=> ADP + 3-Phospho-D-glyceroyl phosphate (R01512, EC 2.7.2.3). Catalysed by phosphoglycerate kinase: CLUG_03695.
8) 3-Phospho-D-glycerate <=> 2-Phospho-D-glycerate. 2-Phospho-D-glycerate <=> 3-Phospho-D-glycerate (R01518, EC 5.4.2.11). Catalysed by 2,3-bisphosphoglycerate-dependent phosphoglycerate mutase: CLUG_01408, CLUG_01890.
9) 2-Phospho-D-glycerate <=> Phosphoenolpyruvate. 2-Phospho-D-glycerate <=> Phosphoenolpyruvate + H2O (R00658, EC 4.2.1.11). Catalysed by enolase 1/2/3: CLUG_03897.
10) Phosphoenolpyruvate => Pyruvate. ATP + Pyruvate <=> ADP + Phosphoenolpyruvate (R00200, EC 2.7.1.40). Catalysed by pyruvate kinase: CLUG_00152.

Gluconeogenesis, oxaloacetate => fructose-6P (module M00003, complete in this genome)
1) Oxaloacetate => Phosphoenolpyruvate. ATP + Oxaloacetate <=> ADP + Phosphoenolpyruvate + CO2 (R00341, EC 4.1.1.49). Catalysed by phosphoenolpyruvate carboxykinase (ATP): CLUG_03985.
2) Phosphoenolpyruvate <=> 2-Phospho-D-glycerate. Reaction R00658 (CLUG_03897), as in step 9 of module M00001.
3) 2-Phospho-D-glycerate <=> 3-Phospho-D-glycerate. Reaction R01518 (CLUG_01408, CLUG_01890), as in step 8 of module M00001.
4) 3-Phospho-D-glycerate <=> 3-Phospho-D-glyceroyl phosphate. Reaction R01512 (CLUG_03695), as in step 7 of module M00001.
5) 3-Phospho-D-glyceroyl phosphate <=> D-Glyceraldehyde 3-phosphate. Reaction R01061 (CLUG_03423, CLUG_03499), as in step 6 of module M00001.
6) D-Glyceraldehyde 3-phosphate <=> Glycerone phosphate. Reaction R01015 (CLUG_03683), as in step 5 of module M00001.
7) Glycerone phosphate + D-Glyceraldehyde 3-phosphate <=> D-Fructose 1,6-bisphosphate. Reaction R01068 (CLUG_02126), as in step 4 of module M00001.
8) D-Fructose 1,6-bisphosphate => D-Fructose 6-phosphate. D-Fructose 1,6-bisphosphate + H2O <=> D-Fructose 6-phosphate + Orthophosphate (R00762, EC 3.1.3.11). Catalysed by fructose-1,6-bisphosphatase I: CLUG_02511.

Pyruvate oxidation, pyruvate => acetyl-CoA (module M00307, complete in this genome)
1) Pyruvate + Thiamin diphosphate => 2-(alpha-Hydroxyethyl)thiamine diphosphate. Pyruvate + Thiamin diphosphate <=> 2-(alpha-Hydroxyethyl)thiamine diphosphate + CO2 (R00014, EC 1.2.4.1, 4.1.1.1). Catalysed by pyruvate dehydrogenase E1 component subunit alpha: CLUG_02987; pyruvate dehydrogenase E1 component subunit beta: CLUG_02548; pyruvate decarboxylase: CLUG_01059, CLUG_03813.
2) 2-(alpha-Hydroxyethyl)thiamine diphosphate + Enzyme N6-(lipoyl)lysine <=> [Dihydrolipoyllysine-residue acetyltransferase] S-acetyldihydrolipoyllysine + Thiamin diphosphate (R03270, EC 1.2.4.1). Catalysed by pyruvate dehydrogenase E1 component subunit alpha: CLUG_02987; pyruvate dehydrogenase E1 component subunit beta: CLUG_02548.
3) [Dihydrolipoyllysine-residue acetyltransferase] S-acetyldihydrolipoyllysine <=> Acetyl-CoA + Enzyme N6-(dihydrolipoyl)lysine. Acetyl-CoA + Enzyme N6-(dihydrolipoyl)lysine <=> CoA + [Dihydrolipoyllysine-residue acetyltransferase] S-acetyldihydrolipoyllysine (R02569, EC 2.3.1.12). Catalysed by pyruvate dehydrogenase E2 component (dihydrolipoyllysine-residue acetyltransferase): CLUG_02864.
Alternative to steps 1-3: Pyruvate => Acetyl-CoA. Pyruvate + CoA + NAD+ <=> Acetyl-CoA + CO2 + NADH + H+ (R00209, EC 1.2.1.104). Catalysed by pyruvate dehydrogenase E1 component subunit alpha: CLUG_02987; pyruvate dehydrogenase E1 component subunit beta: CLUG_02548; dihydrolipoyl dehydrogenase: CLUG_01686; pyruvate dehydrogenase E2 component (dihydrolipoyllysine-residue acetyltransferase): CLUG_02864.
4) Enzyme N6-(dihydrolipoyl)lysine <=> Enzyme N6-(lipoyl)lysine. Enzyme N6-(dihydrolipoyl)lysine + NAD+ <=> Enzyme N6-(lipoyl)lysine + NADH + H+ (R07618, EC 1.8.1.4). Catalysed by dihydrolipoyl dehydrogenase: CLUG_01686.

Further reactions
alpha-D-Glucose <=> beta-D-Glucose (R01602, EC 5.1.3.3). Catalysed by aldose 1-epimerase: CLUG_02292.
beta-D-Glucose => beta-D-Glucose 6-phosphate. ATP + beta-D-Glucose <=> ADP + beta-D-Glucose 6-phosphate (R01600, EC 2.7.1.1). Catalysed by hexokinase: CLUG_02103, CLUG_02911, CLUG_05574.
alpha-D-Glucose 6-phosphate <=> beta-D-Glucose 6-phosphate (R02739, EC 5.1.3.15, 5.3.1.9). Catalysed by glucose-6-phosphate 1-epimerase: CLUG_02696; glucose-6-phosphate isomerase: CLUG_01139.
alpha-D-Glucose 6-phosphate <=> beta-D-Fructose 6-phosphate (R02740, EC 5.3.1.9). Catalysed by glucose-6-phosphate isomerase: CLUG_01139.
Acetate => Acetyl-CoA. ATP + Acetate + CoA <=> AMP + Diphosphate + Acetyl-CoA (R00235, EC 6.2.1.1). Catalysed by acetyl-CoA synthetase: CLUG_00611, CLUG_01402.
2-(alpha-Hydroxyethyl)thiamine diphosphate => Acetaldehyde. Acetaldehyde + Thiamin diphosphate <=> 2-(alpha-Hydroxyethyl)thiamine diphosphate (R00755, EC 4.1.1.1). Catalysed by pyruvate decarboxylase: CLUG_01059, CLUG_03813.
Acetaldehyde <=> Acetate. Acetaldehyde + NAD+ + H2O <=> Acetate + NADH + H+ (R00710, EC 1.2.1.3). Catalysed by aldehyde dehydrogenase (NAD+): CLUG_02094, CLUG_03192, CLUG_04537.
Ethanol <=> Acetaldehyde. Ethanol + NADP+ <=> Acetaldehyde + NADPH + H+ (R00746, EC 1.1.1.2). Catalysed by alcohol dehydrogenase (NADP+): CLUG_03198, CLUG_03199, CLUG_03797, CLUG_05090.
Ethanol <=> Acetaldehyde. Ethanol + NAD+ <=> Acetaldehyde + NADH + H+ (R00754, EC 1.1.1.1). Catalysed by S-(hydroxymethyl)glutathione dehydrogenase / alcohol dehydrogenase: CLUG_05794; alcohol dehydrogenase, propanol-preferring: CLUG_00171, CLUG_00223, CLUG_01827, CLUG_05099.
D-Glucose 1-phosphate <=> alpha-D-Glucose 6-phosphate (R00959, EC 5.4.2.2). Catalysed by phosphoglucomutase: CLUG_00214, CLUG_00423.

Compounds on the reference map, across all species
Pyruvate; Acetyl-CoA; D-Glucose; Acetate; Oxaloacetate; Thiamin diphosphate; Phosphoenolpyruvate; Acetaldehyde; D-Fructose 6-phosphate; D-Glucose 1-phosphate; Glycerone phosphate; D-Glyceraldehyde 3-phosphate; (S)-Lactate; 3-Phospho-D-glycerate; beta-D-Glucose; 3-Phospho-D-glyceroyl phosphate; alpha-D-Glucose; D-Fructose 1,6-bisphosphate; Ethanol; 2-Phospho-D-glycerate; alpha-D-Glucose 6-phosphate; 2,3-Bisphospho-D-glycerate; beta-D-Glucose 6-phosphate; Salicin; 2-(alpha-Hydroxyethyl)thiamine diphosphate; Arbutin; Arbutin 6-phosphate; Salicin 6-phosphate; Enzyme N6-(lipoyl)lysine; Enzyme N6-(dihydrolipoyl)lysine; [Dihydrolipoyllysine-residue acetyltransferase] S-acetyldihydrolipoyllysine

Modules complete in this genome
Glycolysis, core module involving three-carbon compounds (M00002)
Gluconeogenesis, oxaloacetate => fructose-6P (M00003)
Glycolysis (Embden-Meyerhof pathway), glucose => pyruvate (M00001)
Pyruvate oxidation, pyruvate => acetyl-CoA (M00307)

Related pathways
Citrate cycle (TCA cycle); Pentose phosphate pathway; Starch and sucrose metabolism; Pyruvate metabolism; Propanoate metabolism; Carbon fixation by Calvin cycle
